EMBL GEMs Catabacter hongkongensis HKU16: Nucleotide Metabolism
Organism: Catabacter hongkongensis HKU16
3 reactions and 3 genes.
The model file names no subsystems; reactions are grouped by the subsystem or pathway that their identifiers have in BiGG, VMH, KEGG or MetaCyc, so a group may be only a fragment of its pathway.

reaction | equation | compartment | EC | gene rule | PMID
ADK2: Adenylate kinase (Inorganic triphosphate) | AMP + Inorganic triphosphate ⇌ ADP + Diphosphate | cytosol | 2.7.4.3 | WP_046444726.1 | -
CMPDAi: CMP deaminase | CMP + H+ + H2O → Ammonium + UMP | cytosol | 3.5.4.12 | WP_046442992.1 | -
CTPS1: CTP synthase  NH3 | ATP + Ammonium + UTP → ADP + CTP + 2 H+ + Phosphate | cytosol | 6.3.4.2 | WP_046442335.1 | -